A KEGG organism pathway
Organism: Saccharolobus islandicus LAL14/1 (Prokaryotes > Archaea > Thermoproteota > Saccharolobus)
The steps and any description are KEGG's general ones. This genome's genes are matched to them by orthology.

Reactions
  Acetoacetyl-[acp] <=> (3R)-3-Hydroxybutanoyl-[acyl-carrier protein]. (3R)-3-Hydroxybutanoyl-[acyl-carrier protein] + NADP+ <=> Acetoacetyl-[acp] + NADPH + H+ (R04533, EC 1.1.1.100). Catalysed by 3-oxoacyl-[acyl-carrier protein] reductase: SiL_0085, SiL_0099, SiL_0281, SiL_1109, SiL_2097.
  3-Oxohexanoyl-[acp] <=> (3R)-3-Hydroxyhexanoyl-[acyl-carrier protein]. (3R)-3-Hydroxyhexanoyl-[acyl-carrier protein] + NADP+ <=> 3-Oxohexanoyl-[acp] + NADPH + H+ (R04953, EC 1.1.1.100). Catalysed by 3-oxoacyl-[acyl-carrier protein] reductase: SiL_0085, SiL_0099, SiL_0281, SiL_1109, SiL_2097.
  3-Oxooctanoyl-[acp] <=> (3R)-3-Hydroxyoctanoyl-[acyl-carrier protein]. (3R)-3-Hydroxyoctanoyl-[acyl-carrier protein] + NADP+ <=> 3-Oxooctanoyl-[acp] + NADPH + H+ (R04536, EC 1.1.1.100). Catalysed by 3-oxoacyl-[acyl-carrier protein] reductase: SiL_0085, SiL_0099, SiL_0281, SiL_1109, SiL_2097.
  3-Oxodecanoyl-[acp] <=> (3R)-3-Hydroxydecanoyl-[acyl-carrier protein]. (3R)-3-Hydroxydecanoyl-[acyl-carrier protein] + NADP+ <=> 3-Oxodecanoyl-[acp] + NADPH (R04534, EC 1.1.1.100). Catalysed by 3-oxoacyl-[acyl-carrier protein] reductase: SiL_0085, SiL_0099, SiL_0281, SiL_1109, SiL_2097.
  3-Oxododecanoyl-[acp] <=> (3R)-3-Hydroxydodecanoyl-[acyl-carrier protein]. (3R)-3-Hydroxydodecanoyl-[acyl-carrier protein] + NADP+ <=> 3-Oxododecanoyl-[acp] + NADPH + H+ (R04964, EC 1.1.1.100). Catalysed by 3-oxoacyl-[acyl-carrier protein] reductase: SiL_0085, SiL_0099, SiL_0281, SiL_1109, SiL_2097.
  3-Oxotetradecanoyl-[acp] <=> (3R)-3-Hydroxytetradecanoyl-[acyl-carrier protein]. (3R)-3-Hydroxytetradecanoyl-[acyl-carrier protein] + NADP+ <=> 3-Oxotetradecanoyl-[acp] + NADPH + H+ (R04566, EC 1.1.1.100). Catalysed by 3-oxoacyl-[acyl-carrier protein] reductase: SiL_0085, SiL_0099, SiL_0281, SiL_1109, SiL_2097.
  3-Oxohexadecanoyl-[acp] <=> (3R)-3-Hydroxypalmitoyl-[acyl-carrier protein]. (3R)-3-Hydroxypalmitoyl-[acyl-carrier protein] + NADP+ <=> 3-Oxohexadecanoyl-[acp] + NADPH + H+ (R04543, EC 1.1.1.100). Catalysed by 3-oxoacyl-[acyl-carrier protein] reductase: SiL_0085, SiL_0099, SiL_0281, SiL_1109, SiL_2097.
  Hexadecanoic acid => Palmitoyl-CoA. ATP + Hexadecanoic acid + CoA <=> AMP + Palmitoyl-CoA + Diphosphate (R01280, EC 6.2.1.3). Catalysed by long-chain-fatty-acid---CoA ligase: SiL_1623, SiL_2146.
  3-Oxoacyl-[acyl-carrier protein] <=> (3R)-3-Hydroxyacyl-[acyl-carrier protein]. (3R)-3-Hydroxyacyl-[acyl-carrier protein] + NADP+ <=> 3-Oxoacyl-[acyl-carrier protein] + NADPH + H+ (R02767, EC 1.1.1.100). Catalysed by 3-oxoacyl-[acyl-carrier protein] reductase: SiL_0085, SiL_0099, SiL_0281, SiL_1109, SiL_2097.
  3-Oxostearoyl-[acp] <=> (3R)-3-Hydroxyoctadecanoyl-[acyl-carrier protein]. 3-Oxostearoyl-[acp] + NADPH + H+ <=> (3R)-3-Hydroxyoctadecanoyl-[acyl-carrier protein] + NADP+ (R07763, EC 1.1.1.100). Catalysed by 3-oxoacyl-[acyl-carrier protein] reductase: SiL_0085, SiL_0099, SiL_0281, SiL_1109, SiL_2097.
  Long-chain fatty acid => Long-chain acyl-CoA. ATP + Long-chain fatty acid + CoA <=> AMP + Diphosphate + Long-chain acyl-CoA (R00390, EC 6.2.1.3). Catalysed by long-chain-fatty-acid---CoA ligase: SiL_1623, SiL_2146.

The pathway described above: Fatty acid biosynthesis - Saccharolobus islandicus LAL14/1
KEGG pathway sic00061
Class: Metabolism > Lipid metabolism

Modules complete in this genome
  beta-Oxidation, acyl-CoA synthesis (M00086)
